output_pathwaytools_LF82 (PaulineGHG/aucomana): tetrahydromonapterin biosynthesis
Organism: an organism or community that the file does not name
3 reactions and 3 genes.

- GTP + H2O → H+ + formate + 7,8-dihydroneopterin 3'-triphosphate in the cytosol. GTP cyclohydrolase I, encoded by LF82_0725.
- 7,8-dihydroneopterin 3'-triphosphate ⇌ 7,8-dihydromonapterin triphosphate in the cytosol. D-erythro-7,8-dihydroneopterin triphosphate epimerase, encoded by LF82_0729.
- H+ + 7,8-dihydromonapterin + NADPH → 5,6,7,8-tetrahydromonapterin + NADP+ in the cytosol. Uncharacterized oxidoreductase ydgB, encoded by LF82_0727.

Genes: LF82_0725, LF82_0729, LF82_0727